KBase model GCF_000785705.2: Inorganic Ion Transport and Metabolism
Organism: Methylomonas denitrificans
10 reactions and 25 genes.
The model file names no subsystems; reactions are grouped by the subsystem or pathway that their identifiers have in BiGG, VMH, KEGG or MetaCyc, so a group may be only a fragment of its pathway.

1. nitrite transport in via proton symport, reversible
   H+ [extracellular space] + Nitrite [extracellular space] <-> H+ [cytosol] + Nitrite [cytosol]
   Genes: JT25_RS09050 and JT25_RS03055 and JT25_RS02975 and JT25_RS22325

2. Cadmium-translocating P-type ATPase, EC 3.6.3.3, 3.6.3.46, 3.A.3.-.-
   H2O [cytosol] + ATP [cytosol] + Cd2+ [cytosol] -> ADP [cytosol] + Phosphate [cytosol] + H+ [cytosol] + Cd2+ [extracellular space]
   Genes: JT25_RS22995 and JT25_RS11780 and JT25_RS02195 and JT25_RS01620 and JT25_RS03930 and JT25_RS16340

3. iron (II) transport via ABC system
   H2O [cytosol] + ATP [cytosol] + Fe2+ [extracellular space] -> ADP [cytosol] + Phosphate [cytosol] + H+ [cytosol] + Fe2+ [cytosol]
   Genes: JT25_RS22140

4. phosphate-transporting ATPase, EC 3.6.3.27, 3.A.1.7.-, 7.3.2.1
   H2O [cytosol] + ATP [cytosol] + Phosphate [extracellular space] <-> ADP [cytosol] + 2 Phosphate [cytosol] + H+ [cytosol]
   Genes: JT25_RS10010 and JT25_RS10005 and JT25_RS10020 and JT25_RS10015

5. zinc transport via ABC system, EC 3.A.1.15.-, 7.2.2.s
   H2O [cytosol] + ATP [cytosol] + Zn2+ [extracellular space] -> ADP [cytosol] + Phosphate [cytosol] + Zn2+ [cytosol] + H+ [cytosol]
   Genes: JT25_RS07980

6. K(+)-importing ATPase, EC 3.6.3.10, 3.6.3.12, 7.2.2.d
   H2O [cytosol] + ATP [cytosol] + K+ [extracellular space] -> ADP [cytosol] + Phosphate [cytosol] + H+ [cytosol] + K+ [cytosol]
   Genes: JT25_RS01370 or JT25_RS01365 or JT25_RS01375

7. sulfate-transporting ATPase, EC 3.6.3.25
   H2O [cytosol] + ATP [cytosol] + Sulfate [extracellular space] -> ADP [cytosol] + Phosphate [cytosol] + Sulfate [cytosol] + H+ [cytosol]
   Genes: JT25_RS01445 or (JT25_RS22720 and JT25_RS22730 and JT25_RS22705 and JT25_RS22725 and JT25_RS16695)

8. ATP phosphohydrolase (ferric-ion-transporting), EC 3.6.3.30, 7.2.2.e
   H2O [cytosol] + ATP [cytosol] + fe3 [extracellular space] -> ADP [cytosol] + Phosphate [cytosol] + H+ [cytosol] + fe3 [cytosol]

9. Mercury (Hg+2) ABC transporter
   H2O [cytosol] + ATP [cytosol] + Hg2+ [cytosol] -> ADP [cytosol] + Phosphate [cytosol] + H+ [cytosol] + Hg2+ [extracellular space]
   Genes: JT25_RS22995 and JT25_RS11780 and JT25_RS02195 and JT25_RS01620 and JT25_RS03930 and JT25_RS16340

10. thiosulfate transport via ABC system, EC 3.6.3.25, 7.3.2.d
   H2O [cytosol] + ATP [cytosol] + H2S2O3 [extracellular space] -> ADP [cytosol] + Phosphate [cytosol] + H+ [cytosol] + H2S2O3 [cytosol]
   Genes: (JT25_RS22705 and JT25_RS16695) or JT25_RS22730